1-Acyl-sn-glycero-3-phosphoglycerol (N-C16:0) metabolism (SMP0708798)

Organism: Francisella tularensis subsp. holarctica LVS
Category: Metabolite Pathway / Metabolic
Propagated by homology from SMP0653502

Description:
The metabolism of 1-Acyl-sn-glycero-3-phosphoethanolamine compounds represents a tightly coordinated sequence of biosynthetic and degradative processes that connect lipid metabolism with central carbon pathways such as glycolysis. The pathway typically begins with the formation of glycerol 3-phosphate, generated through the NADPH-dependent reduction of dihydroxyacetone phosphate (DHAP) by glycerol-3-phosphate dehydrogenase, linking the lipid pathway to glycolytic intermediates. This glycerol 3-phosphate then serves as a foundational scaffold for phospholipid biosynthesis. In the first acylation step, glycerol-3-phosphate acyltransferase transfers an acyl group from a corresponding acyl-CoA (such as lauroyl-, myristoyl-, or palmitoyl-CoA) to the sn-1 position, producing a lysophosphatidic acid (LysoPA) species. A second acyl chain, typically unsaturated, is added at the sn-2 position by 1-acylglycerol-3-phosphate O-acyltransferase, forming a fully acylated phosphatidic acid (PA). This PA is then activated by CDP-diglyceride synthetase using cytidine triphosphate (CTP) to yield CDP-diacylglycerol (CDP-DG), a key intermediate in the biosynthesis of phospholipids. Through the action of phosphatidylserine synthase, L-serine is incorporated to form phosphatidylserine (PS), which is subsequently decarboxylated by phosphatidylserine decarboxylase to produce phosphatidylethanolamine (PE). This PE can then undergo N-acylation of its ethanolamine headgroup, catalyzed by phospholipase A1, which transfers an additional acyl group (often saturated) from an acyl-CoA to form 1-Acyl-sn-glycero-3-phosphoethanolamine (N-acyl-PE). At this point, the N-acyl-PE molecule may function as a membrane-associated signaling or structural lipid. However, it can also be routed back into central metabolism. Glycerophosphoryl diester phosphodiesterase hydrolyzes the compound to yield 1-acyl-sn-glycerol 3-phosphate, ethanolamine, and a proton. The liberated ethanolamine is further catabolized by ethanolamine ammonia-lyase, which converts it into acetaldehyde and ammonia. Acetaldehyde is then oxidized by acetaldehyde dehydrogenase in the presence of NAD⁺ and Coenzyme A to form acetyl-CoA, a core metabolic intermediate that feeds directly into the TCA cycle or glycolysis via the acetyl-CoA.